SRR9205544.asm1 (Gibbons-Lab/2021_microbiome_course_data): Histidine metabolism
Organism: an organism or community that the file does not name
19 reactions and 16 genes.
The model file names no subsystems; reactions are grouped by the subsystem or pathway that their identifiers have in BiGG, VMH, KEGG or MetaCyc, so a group may be only a fragment of its pathway.

reaction | equation | compartment | EC | gene rule | PMID
ASLP | L-Aspartate + CO2 + Ammonium <-> N-Carbamoyl-L-aspartate + H2O + 2 H+ | cytosol | - | - | -
NFORGLUAH: N-Formyl-L-glutamate amidohydrolase | N-Formyl-L-glutamate + H2O -> Formate + L-Glutamate + H+ | cytosol | 3.5.1.68 | - | -
HSTPT: Histidinol-phosphate transaminase | L-Glutamate + 3-(Imidazol-4-yl)-2-oxopropyl phosphate -> 2-Oxoglutarate + L-Histidinol phosphate | cytosol | 2.6.1.9 | k141_35_34 or k141_83_153 | -
HISTP: Histidinol-phosphatase | H2O + L-Histidinol phosphate -> L-Histidinol + Phosphate | cytosol | 3.1.3.15 | k141_31_57 or k141_83_154 | -
HDH: Histidinol dehydrogenase, cytosol | H2O + L-Histidinol + 2 NAD+ -> 3 H+ + L-Histidine + 2 NADH | cytosol | 1.1.1.23 | k141_83_152 | -
HISDr: Histidase r | L-Histidine -> Ammonium + Urocanate | cytosol | 4.3.1.3 | k141_26_9 | -
URCN: Urocanase | H2O + Urocanate -> 4-Imidazolone-5-propanoate | cytosol | 4.2.1.49 | k141_26_13 | -
IZPN: Imidazolonepropionase | 4-Imidazolone-5-propanoate + H2O -> N-Formimidoyl-L-glutamate | cytosol | 3.5.2.7 | k141_26_11 | -
GluForTx: Formimidoyltransferase cyclodeaminase | N-Formimidoyl-L-glutamate + 5,6,7,8-Tetrahydrofolate -> 5-Formiminotetrahydrofolate + L-Glutamate | cytosol | 2.1.2.5, 4.3.1.4 | k141_26_12 | -
HISTD: Histidinol dehydrogenase | H2O + L-Histidinol + 2 NAD+ -> 3 H+ + L-Histidine + 2 NADH | cytosol | 1.1.1.23 | k141_83_152 | -
HISTDa: Histidinol dehydrogenase step (Histidinal forming) | L-Histidinol + NAD+ <-> H+ + L-histidinal + NADH | cytosol | - | k141_83_152 | -
HISTDb: Histidinol dehydrogenase (histidine forming) | H2O + L-histidinal + NAD+ -> 2 H+ + L-Histidine + NADH | cytosol | - | k141_83_152 | -
PRPPS: Phosphoribosylpyrophosphate synthetase | ATP + Alpha-D-Ribose 5-phosphate <-> AMP + H+ + 5-Phospho-alpha-D-ribose 1-diphosphate | cytosol | 2.7.6.1 | k141_14_100 | -
ATPPRT: ATP phosphoribosyltransferase | ATP + 5-Phospho-alpha-D-ribose 1-diphosphate -> Diphosphate + 1-(5-Phosphoribosyl)-ATP | cytosol | 2.4.2.17 | k141_83_151 | -
PRATPP: Phosphoribosyl-ATP pyrophosphatase | H2O + 1-(5-Phosphoribosyl)-ATP -> H+ + Diphosphate + 1-(5-Phosphoribosyl)-AMP | cytosol | 3.6.1.31 | k141_83_152 or k141_91_88 or k141_99_6 | -
PRAMPC: Phosphoribosyl-AMP cyclohydrolase | H2O + 1-(5-Phosphoribosyl)-AMP -> 1-(5-Phosphoribosyl)-5-[(5-phosphoribosylamino)methylideneamino]imidazole-4-carboxamide | cytosol | 3.5.4.19 | k141_83_152 or k141_99_6 | -
PRMICI: 1-(5-phosphoribosyl)-5-[(5-phosphoribosylamino)methylideneamino)imidazole-4-carboxamide isomerase | 1-(5-Phosphoribosyl)-5-[(5-phosphoribosylamino)methylideneamino]imidazole-4-carboxamide <-> 5-[(5-phospho-1-deoxyribulos-1-ylamino)methylideneamino]-1-(5-phosphoribosyl)imidazole-4-carboxamide | cytosol | 5.3.1.16 | k141_99_7 or k141_99_8 | -
IG3PS: Imidazole-glycerol-3-phosphate synthase | L-Glutamine + 5-[(5-phospho-1-deoxyribulos-1-ylamino)methylideneamino]-1-(5-phosphoribosyl)imidazole-4-carboxamide -> 5-Amino-1-(5-Phospho-D-ribosyl)imidazole-4-carboxamide + D-erythro-1-(Imidazol-4-yl)glycerol 3-phosphate + L-Glutamate + H+ | cytosol | 2.4.2.-, 4.1.3.- | k141_99_7 or k141_99_9 or (k141_99_7 and k141_99_9) | -
IGPDH: Imidazoleglycerol-phosphate dehydratase | D-erythro-1-(Imidazol-4-yl)glycerol 3-phosphate -> H2O + 3-(Imidazol-4-yl)-2-oxopropyl phosphate | cytosol | 4.2.1.19 | k141_83_154 | -

Genes: k141_83_151, k141_26_12, k141_83_152, k141_26_9, k141_31_57, k141_83_154, k141_35_34, k141_83_153, k141_99_7, k141_99_9, k141_26_11, k141_99_6, k141_91_88, k141_99_8, k141_14_100, k141_26_13